One subsystem of Path2Models BMID000000141344, a genome-scale metabolic model of Thermobaculum terrenum (strain ATCC BAA-798 / YNP1): 1 reaction and 2 genes.
The model assigns no subsystems; reactions are grouped by the KEGG pathway of their KEGG reaction, so a group may be only a fragment of its pathway. Arrows are two-way because the pipeline did not curate directions.

1. Aldehyde:NAD+ oxidoreductase, EC 1.2.1.3
   H2O + perillyl aldehyde + NAD(+) <=> 2 H(+) + NADH(2-) + perillate  (intracellular)
   Genes: Tter_0212 or Tter_0560
   KEGG R06366

Genes: Tter_0212, Tter_0560

Subsystem: Limonene and pinene degradation